One subsystem of AGORA2 Enterococcus faecalis Com1, a genome-scale metabolic model of Enterococcus faecalis Com1, version 2.01: 3 reactions and 2 genes.

1. acetolactate decarboxylase, EC 4.1.1.5
   (S)-2-Acetolactate + H+ -> (R)-Acetoin + CO2  (cytosol)
   Genes: UO1_RS09810

2. acetoin dehydrogenase complex, EC 2.3.1.190
   (R)-Acetoin + CoA + NAD+ <-> Acetaldehyde + Acetyl-CoA + H+ + NADH  (cytosol)

3. Butyrate kinase, reversible, EC 2.7.2.7
   ATP + Butyrate <-> ADP + Butanoyl phosphate  (cytosol)
   Genes: UO1_RS11615

Genes: UO1_RS09810, UO1_RS11615

Subsystem: Butanoate metabolism